Methionine and cysteine metabolism in Mycobacterium abscessus M139
Subsystem of AGORA2 Mycobacterium abscessus M139, a genome-scale metabolic model of Mycobacterium abscessus M139, version 2.01. It holds 17 reactions and 22 genes.
Reactions are grouped by the subsystem they have in other AGORA2 strains.

reaction | equation | compartment | EC | gene rule | PMID
Methyltransferase | 5 Methyltetrahydropteroyltri L glutamate + S-Adenosyl-L-homocysteine + H+ ⇌ S-Adenosyl-L-methionine + Tetrahydropteroyltri L glutamate | cytoplasm | 2.1.1.- | Y1C_RS0117225 | -
Adenosylhomocysteinase | S-Adenosyl-L-homocysteine + H2O ⇌ Adenosine + L-homocysteine | cytoplasm | 3.3.1.1 | Y1C_RS0101865 | -
O-Acetyl-L-homoserine acetate-lyase | O-Acetyl-L-homoserine + Reduced thioredoxin + thiosulfate(2-) ⇌ Acetate + H+ + L-homocysteine + Sulfite + Oxidized thioredoxin | cytoplasm | 2.5.1.49 | Y1C_RS01000000125160 or Y1C_RS0121160 | -
cysteine synthase (Thiosulfate) | O-Acetyl-L-serine + Reduced thioredoxin + thiosulfate(2-) ⇌ Acetate + L-cysteine + H+ + Sulfite + Oxidized thioredoxin | cytoplasm | 2.5.1.47 | Y1C_RS0123920 or Y1C_RS0122260 | -
Cysteine Desulfhydrase | L-cysteine + H2O → Hydrogen sulfide + Ammonium + Pyruvate | cytoplasm | 4.4.1.1 | Y1C_RS0122615 or Y1C_RS0100390 | -
O-acetylhomoserine (thiol)-lyase | O-Acetyl-L-homoserine + Hydrogen sulfide → Acetate + H+ + L-homocysteine | cytoplasm | 2.5.1.49 | 1175632.3.4238.peg or 1175632.3.466.peg | -
Cystathionine Beta-Synthase | L-homocysteine + L-serine → L-cystathionine + H2O | cytoplasm | 4.2.1.22 | 1175632.3.2257_7.peg or 1175632.3.4054_7.peg or 1175632.3.4464_5.peg or 1175632.3.4538_8.peg or 1175632.3.4795_5.peg | -
Cystathionine G-Lyase | L-cystathionine + H2O → 2-Oxobutanoate + L-cysteine + Ammonium | cytoplasm | 4.4.1.1 | Y1C_RS0100390 or Y1C_RS0122615 | -
Methionine Synthase | 5-Methyltetrahydrofolate + L-homocysteine → H+ + L-methionine + 5,6,7,8-Tetrahydrofolate | cytoplasm | 2.1.1.13 | 1175632.3.1685.peg | -
Methionine Adenosyltransferase | ATP + H2O + L-methionine → S-Adenosyl-L-methionine + phosphate + Diphosphate | cytoplasm | 2.5.1.6 | Y1C_RS0104525 | -
L-methionine-S-oxide reductase, reversible | L-Methionine Sulfoxide + Reduced thioredoxin ⇌ H2O + L-methionine + Oxidized thioredoxin | cytoplasm | 1.8.4.13, 1.8.4.14 | Y1C_RS0119215 | -
5 methyltetrahydropteroyltriglutamate homocysteine S methyltransferase | 5 Methyltetrahydropteroyltri L glutamate + L-homocysteine → L-methionine + Tetrahydropteroyltri L glutamate | cytoplasm | 2.1.1.14 | 1175632.3.3457_18.peg | -
cysteine synthase | O-Acetyl-L-serine + Hydrogen sulfide → Acetate + L-cysteine + H+ | cytoplasm | 2.5.1.47 | 1175632.3.2257_7.peg or 1175632.3.4054_7.peg or 1175632.3.4464_5.peg or 1175632.3.4538_8.peg or 1175632.3.4795_5.peg | -
O-succinylhomoserine lyase (H2S), irreversible | Hydrogen sulfide + O-Succinyl-L-homoserine → H+ + L-homocysteine + Succinate | cytoplasm | 4.2.99.9 | Y1C_RS01000000125160 or Y1C_RS0121160 | -
homoserine O-trans-acetylase | Acetyl-CoA + L-homoserine ⇌ O-Acetyl-L-homoserine + CoA | cytoplasm | 2.3.1.31 | 1175632.3.467.peg | -
RE3009C | Phosphoadenosine phosphosulfate + Reduced thioredoxin → 2 H+ + adenosine 3,5-bismonophosphate(4-) + Sulfite + Oxidized thioredoxin | cytoplasm | - | Y1C_RS0110230 and Y1C_RS0110230 | -
Serine acetyltransferase (EC 2.3.1.30) | Acetyl-CoA + L-serine → O-Acetyl-L-serine + CoA | cytoplasm | 2.3.1.30 | 1175632.3.159_4.peg | -

Genes: Y1C_RS0117225, Y1C_RS0101865, 1175632.3.4238.peg, 1175632.3.466.peg, Y1C_RS01000000125160, Y1C_RS0121160, Y1C_RS0122615, Y1C_RS0100390, 1175632.3.2257_7.peg, 1175632.3.4054_7.peg, 1175632.3.4464_5.peg, 1175632.3.4538_8.peg, 1175632.3.4795_5.peg, Y1C_RS0123920, Y1C_RS0122260, 1175632.3.467.peg, Y1C_RS0104525, 1175632.3.1685.peg, Y1C_RS0119215, 1175632.3.3457_18.peg, Y1C_RS0110230, 1175632.3.159_4.peg